One subsystem of KBase model GCF_000024265.1, a genome-scale metabolic model of Eggerthella lenta DSM 2243: 3 reactions and 3 genes.
The model file names no subsystems; reactions are grouped by the subsystem or pathway that their identifiers have in BiGG, VMH, KEGG or MetaCyc, so a group may be only a fragment of its pathway.

- H+ + H2CO3 <-> H2O + CO2 in the cytosol. carbonate hydro-lyase (carbon-dioxide-forming) (EC 4.2.1.1), encoded by ELEN_RS02010. KEGG R00132.
- 2 H2O + NH3 + 6 Cytochrome c3+ <-> 8 H+ + Nitrite + 6 Cytochrome c2+ in the cytosol. ammonia:ferricytochrome-c oxidoreductase (EC 1.7.2.2), encoded by ELEN_RS12965. KEGG R05712.
- 3 NADH + 5 H+ + Nitrite -> 2 H2O + 3 NAD + NH3 in the cytosol. ammonium-hydroxide:NADP+ oxidoreductase (EC 1.6.6.-, 1.7.1.15, 1.7.1.4), encoded by ELEN_RS00800.

Genes: ELEN_RS00800, ELEN_RS02010, ELEN_RS12965

Subsystem: Nitrogen metabolism